One subsystem of AGORA2 Streptococcus agalactiae CCUG 37736, a genome-scale metabolic model of Streptococcus agalactiae CCUG 37736, version 2.01: 4 reactions and 6 genes.

reaction | equation | compartment | EC | gene rule | PMID
Retinol Dehydrogenase (All-Trans) | NAD+ + All-trans-Retinol <-> H+ + NADH + All-trans-Retinal | cytosol | 1.1.1.1, 1.1.1.105 | SAG0059_RS111975 or SAG0059_RS111970 or QOR44_RS07990 [WP_001200719.1] | -
Retinol Isomerase (11-Cis) | All-trans-Retinol <-> 11-cis-retinol | cytosol | 5.2.1.7 | tpiA [WP_000087883.1] | -
Long-Chain-Alcohol O-Fatty-Acyltransferase | Palmitoyl-CoA (n-C16:0CoA) + 11-cis-retinol <-> 11-Cis-Retinyl-Palmitate + CoA | cytosol | 2.3.1.75, 2.3.1.76, 2.3.1.135 | SAG0059_RS117740 or WP_032456148.1 | -
Acyl-CoA:retinol O-acyltransferase | Acyl coenzyme A + All-trans-Retinol <-> Retinyl Ester + CoA + H+ | cytosol | - | SAG0059_RS117740 or WP_032456148.1 | -

Genes: SAG0059_RS117740, WP_032456148.1, SAG0059_RS111975, SAG0059_RS111970, QOR44_RS07990, tpiA

Subsystem: Vitamin A metabolism